# Benzoate degradation - Helicobacter pylori G27
KEGG pathway hpg00362
Organism: Helicobacter pylori G27 (Prokaryotes > Bacteria > Campylobacterota > Helicobacter)
Derived from the reference map by orthology, which does not show that the pathway is active here.
Class: Metabolism > Xenobiotics biodegradation and metabolism

Reactions
* 2-Hydroxymuconate <=> gamma-Oxalocrotonate (R03966, EC 5.3.2.6). Catalysed by 4-oxalocrotonate tautomerase: HPG27_873.
* Acetoacetyl-CoA => Acetyl-CoA. 2 Acetyl-CoA <=> CoA + Acetoacetyl-CoA (R00238, EC 2.3.1.9). Catalysed by acetyl-CoA C-acetyltransferase: HPG27_646.

Compounds on the reference map, across all species
Pyruvate; Acetyl-CoA; Oxaloacetate; Acetaldehyde; Catechol; Succinyl-CoA; Phenol; 4-Hydroxybenzoate; Benzoate; 2,3-Dihydroxybenzoate; 3,4-Dihydroxybenzoate; Acetoacetyl-CoA; Benzoyl-CoA; Glutaryl-CoA; Hydroquinone; 3-Hydroxybenzoate; 2-Hydroxy-2,4-pentadienoate; 2,5-Dihydroxybenzoate; 2-Hydroxymuconate semialdehyde; 3-Oxoadipate; Crotonoyl-CoA; Pimeloyl-CoA; (S)-3-Hydroxybutanoyl-CoA; 3-Carboxy-cis,cis-muconate; 2-Carboxy-2,5-dihydro-5-oxofuran-2-acetate; Benzene; Resorcinol; 2-Maleylacetate; 3-Oxoadipyl-CoA; Glutaconyl-1-CoA; cis,cis-Muconate; 2-Hydroxymuconate; 4-Methoxybenzoate; Benzene-1,2,4-triol; 4-Hydroxybenzoyl-CoA; gamma-Oxalocrotonate; 2-Oxo-2,3-dihydrofuran-5-acetate; 4-Hydroxy-2-oxopentanoate; 2-Pyrone-4,6-dicarboxylate; 3-Hydroxy-cis,cis-muconate; cis-1,2-Dihydrobenzene-1,2-diol; 4-Carboxy-4-hydroxy-2-oxoadipate; (1E,3E)-4-Hydroxybuta-1,3-diene-1,2,4-tricarboxylate; (1E)-4-Oxobut-1-ene-1,2,4-tricarboxylate; 3-Carboxy-2-hydroxymuconate semialdehyde; 4-Carboxy-2-hydroxymuconate semialdehyde; 3-Carboxy-2,5-dihydro-5-oxofuran-2-acetate; 2-Hydroxy-2-hydropyrone-4,6-dicarboxylate; Parapyruvate; 4-Methylene-2-oxoglutarate; (1R,6S)-1,6-Dihydroxycyclohexa-2,4-diene-1-carboxylate; Cyclohexa-1,5-diene-1-carbonyl-CoA; 2-Aminobenzenesulfonate; 3-Sulfocatechol; 3-Hydroxypimeloyl-CoA; 3-Oxopimeloyl-CoA; 6-Carboxyhex-2-enoyl-CoA; 6-Hydroxycyclohex-1-ene-1-carbonyl-CoA; Cyclohexa-2,5-diene-1-carbonyl-CoA; Cyclohexa-1,4-diene-1-carbonyl-CoA; Cyclohex-1-ene-1-carbonyl-CoA; 2-Hydroxycyclohexane-1-carbonyl-CoA; 2-Oxocyclohexane-1-carbonyl-CoA; 6-Oxocyclohex-1-ene-1-carbonyl-CoA; Cyclohexane-1-carboxylate; Cyclohexane-1-carbonyl-CoA; 5-Carboxy-2-pentenoyl-CoA; (S)-5-Oxo-2,5-dihydrofuran-2-acetate; 3,4-Didehydroadipyl-CoA; 3,4-Didehydroadipyl-CoA semialdehyde; 2,3-Epoxy-2,3-dihydrobenzoyl-CoA; 2,6-Dihydroxybenzoate
